Lactobacillus rhamnosus strain Lrh27 (Tjmoutinho/Lactobacillus): Glycolysis / Gluconeogenesis
Organism: Lacticaseibacillus rhamnosus
23 reactions and 37 genes.
The model file names no subsystems; reactions are grouped by the subsystem or pathway that their identifiers have in BiGG, VMH, KEGG or MetaCyc, so a group may be only a fragment of its pathway.

1. ATP:oxaloacetate carboxy-lyase (transphosphorylating;phosphoenolpyruvate-forming), EC 4.1.1.49
   ATP + Oxaloacetate -> ADP + CO2 + Phosphoenolpyruvate  (cytosol)
   Genes: 47715_._159_._peg_._2943

2. ITP:oxaloacetate carboxy-lyase (adding ITP; phosphoenolpyruvate-forming), EC 4.1.1.32
   Oxaloacetate + ITP <-> CO2 + Phosphoenolpyruvate + IDP  (cytosol)
   Genes: 47715_._159_._peg_._809

3. ATP:pyruvate 2-O-phosphotransferase, EC 2.7.1.40
   ATP + Pyruvate <-> ADP + Phosphoenolpyruvate + H+  (cytosol)
   Genes: 47715_._159_._peg_._331

4. 2-phospho-D-glycerate hydro-lyase (phosphoenolpyruvate-forming), EC 4.2.1.11
   2-Phospho-D-glycerate <-> H2O + Phosphoenolpyruvate  (cytosol)
   Genes: 47715_._159_._peg_._229

5. Salicin 6-phosphate glucohydrolase, EC 3.2.1.86
   H2O + Salicin-6P -> beta-D-Glucose 6-phosphate + Saligenin  (cytosol)
   Genes: (47715_._159_._peg_._1099 or 47715_._159_._peg_._1100 or 47715_._159_._peg_._1538 or 47715_._159_._peg_._2600 or 47715_._159_._peg_._82 or 47715_._159_._peg_._933) or (47715_._159_._peg_._1099 or 47715_._159_._peg_._1100 or 47715_._159_._peg_._1538 or 47715_._159_._peg_._2600 or 47715_._159_._peg_._82 or 47715_._159_._peg_._933)

6. beta-D-Glucose 6-phosphate ketol-isomerase, EC 5.3.1.9
   beta-D-Glucose 6-phosphate <-> D-fructose-6-phosphate  (cytosol)
   Genes: 47715_._159_._peg_._2369 or 47715_._159_._peg_._56

7. ATP:beta-D-glucose 6-phosphotransferase, EC 2.7.1.1, 2.7.1.2
   ATP + beta-D-Glucose <-> ADP + H+ + beta-D-Glucose 6-phosphate  (cytosol)
   Genes: 47715_._159_._peg_._2869 or 47715_._159_._peg_._840

8. alpha-D-Glucose 6-phosphate ketol-isomerase, EC 5.1.3.15, 5.3.1.9
   D-glucose-6-phosphate <-> beta-D-Glucose 6-phosphate  (cytosol)
   Genes: 47715_._159_._peg_._2369 or 47715_._159_._peg_._56

9. D-Glyceraldehyde-3-phosphate:NAD+ oxidoreductase(phosphorylating), EC 1.2.1.12, 1.2.1.59
   NAD + Phosphate + Glyceraldehyde3-phosphate <-> NADH + H+ + 1,3-Bisphospho-D-glycerate  (cytosol)
   Genes: 47715_._159_._peg_._232

10. ATP:3-phospho-D-glycerate 1-phosphotransferase, EC 2.7.2.3
   ATP + 3-Phosphoglycerate <-> ADP + 1,3-Bisphospho-D-glycerate  (cytosol)
   Genes: 47715_._159_._peg_._231

11. 3-phospho-D-glycerate 1,2-phosphomutase, EC 5.4.2.1, 5.4.2.4
   H+ + 1,3-Bisphospho-D-glycerate <-> DPG  (cytosol)
   Genes: 47715_._159_._peg_._254

12. GTP:oxaloacetate carboxy-lyase (adding GTP;phosphoenolpyruvate-forming), EC 4.1.1.32
   Oxaloacetate + GTP -> CO2 + GDP + Phosphoenolpyruvate  (cytosol)
   Genes: 47715_._159_._peg_._809

13. (S)-Lactate:NAD+ oxidoreductase, EC 1.1.1.27
   NAD + L-Lactate <-> NADH + Pyruvate + H+  (cytosol)
   Genes: (47715_._159_._peg_._1628 or 47715_._159_._peg_._2616 or 47715_._159_._peg_._382 or 47715_._159_._peg_._660) or (47715_._159_._peg_._1628 or 47715_._159_._peg_._2616 or 47715_._159_._peg_._382 or 47715_._159_._peg_._660)

14. pyruvate:thiamin diphosphate acetaldehydetransferase (decarboxylating), EC 1.2.4.1, 2.2.1.6, 4.1.1.1
   Pyruvate + TPP + H+ -> CO2 + 2-Hydroxyethyl-ThPP  (cytosol)
   Genes: 47715_._159_._peg_._1726 or (47715_._159_._peg_._385 and 47715_._159_._peg_._386)

15. 2-(alpha-Hydroxyethyl)thiamine diphosphate:lipoamide, EC 1.2.4.1
   Lipoamide + 2-Hydroxyethyl-ThPP <-> TPP + S-Acetyldihydrolipoamide  (cytosol)
   Genes: 47715_._159_._peg_._385 and 47715_._159_._peg_._386

16. acetyl-CoA:enzyme N6-(dihydrolipoyl)lysine S-acetyltransferase, EC 2.3.1.12
   Acetyl-CoA + Dihydrolipoamide <-> CoA + S-Acetyldihydrolipoamide  (cytosol)
   Genes: 47715_._159_._peg_._384

17. D-glyceraldehyde-3-phosphate aldose-ketose-isomerase, EC 5.3.1.1
   Glyceraldehyde3-phosphate <-> Glycerone-phosphate  (cytosol)
   Genes: 47715_._159_._peg_._1451 or 47715_._159_._peg_._230

18. D-Glucose-1-phosphate:D-glucose-1-phosphate 6-phosphotransferase, EC 2.7.1.41
   2 H+ + 2 Glucose-1-phosphate <-> D-Glucose + alpha-D-glucose-1,6-biphosphate  (cytosol)
   Genes: 47715_._159_._peg_._1929 or 47715_._159_._peg_._967 or 47715_._159_._peg_._974

19. D-glucose 1-epimerase, EC 5.1.3.3
   D-Glucose <-> beta-D-Glucose  (cytosol)
   Genes: 47715_._159_._peg_._1900 or 47715_._159_._peg_._2148

20. Arbutin 6-phosphate glucohydrolase, EC 3.2.1.86
   H2O + Arbutin-6P -> Quinol + beta-D-Glucose 6-phosphate  (cytosol)
   Genes: (47715_._159_._peg_._1099 or 47715_._159_._peg_._1100 or 47715_._159_._peg_._1538 or 47715_._159_._peg_._2600 or 47715_._159_._peg_._82 or 47715_._159_._peg_._933) or (47715_._159_._peg_._1099 or 47715_._159_._peg_._1100 or 47715_._159_._peg_._1538 or 47715_._159_._peg_._2600 or 47715_._159_._peg_._82 or 47715_._159_._peg_._933)

21. 2-Phospho-D-glycerate 2,3-phosphomutase, EC 5.4.2.1, 5.4.2.11, 5.4.2.12
   2-Phospho-D-glycerate <-> 3-Phosphoglycerate  (cytosol)
   Genes: 47715_._159_._peg_._1268 or 47715_._159_._peg_._2076

22. Ethanol:NAD+ oxidoreductase, EC 1.1.1.1, 1.1.1.71
   NAD + Ethanol <-> NADH + H+ + Acetaldehyde  (cytosol)
   Genes: (47715_._159_._peg_._2537 or 47715_._159_._peg_._2668) or (47715_._159_._peg_._2537 or 47715_._159_._peg_._2668)

23. alpha-D-Glucose 1-phosphate 1,6-phosphomutase, EC 5.4.2.2, 5.4.2.5
   Glucose-1-phosphate <-> D-glucose-6-phosphate  (cytosol)
   Genes: 47715_._159_._peg_._218

Genes: 47715_._159_._peg_._2943, 47715_._159_._peg_._385, 47715_._159_._peg_._386, 47715_._159_._peg_._809, 47715_._159_._peg_._331, 47715_._159_._peg_._1099, 47715_._159_._peg_._1100, 47715_._159_._peg_._1538, 47715_._159_._peg_._2600, 47715_._159_._peg_._82, 47715_._159_._peg_._933, 47715_._159_._peg_._232, 47715_._159_._peg_._2369, 47715_._159_._peg_._56, 47715_._159_._peg_._1628, 47715_._159_._peg_._2616, 47715_._159_._peg_._382, 47715_._159_._peg_._660, 47715_._159_._peg_._1451, 47715_._159_._peg_._230, 47715_._159_._peg_._384, 47715_._159_._peg_._2869, 47715_._159_._peg_._840, 47715_._159_._peg_._1929, 47715_._159_._peg_._967, 47715_._159_._peg_._974, 47715_._159_._peg_._231, 47715_._159_._peg_._1268, 47715_._159_._peg_._2076, 47715_._159_._peg_._2537, 47715_._159_._peg_._2668, 47715_._159_._peg_._1726, 47715_._159_._peg_._229, 47715_._159_._peg_._254, 47715_._159_._peg_._218, 47715_._159_._peg_._1900, 47715_._159_._peg_._2148